One subsystem of Path2Models BMID000000142604, a genome-scale metabolic model of Halobacillus halophilus (strain ATCC 35676 / DSM 2266 / JCM 20832 / NBRC 102448/ NCIMB 2269): 24 reactions and 16 genes.
The model assigns no subsystems; reactions are grouped by the KEGG pathway of their KEGG reaction, so a group may be only a fragment of its pathway. Arrows are two-way because the pipeline did not curate directions.

1. R03898, EC 4.2.1.35
   H2O + citraconate(2-) ⇌ D-erythro-3-methylmalate(2-)  (intracellular)
   Genes: HBHAL_2575 or HBHAL_2576

2. (2R,3S)-3-methylmalate:NAD+ oxidoreductase, EC 1.1.1.85, 1.1.1.n5
   NADH(2-) + CO(2) + 2-oxobutanoate ⇌ D-erythro-3-methylmalate(2-) + NAD(+)  (intracellular)
   Genes: HBHAL_2574

3. L-leucine:NAD+ oxidoreductase (deaminating), EC 1.4.1.9
   H(+) + NADH(2-) + NH4(+) + 4-methyl-2-oxopentanoate ⇌ L-leucine zwitterion + H2O + NAD(+)  (intracellular)
   Genes: HBHAL_3459 or HBHAL_1811 or HBHAL_2569 or HBHAL_5020

4. L-Leucine:2-oxoglutarate aminotransferase, EC 2.6.1.42, 2.6.1.6, 2.6.1.67
   4-methyl-2-oxopentanoate + L-glutamate ⇌ L-leucine zwitterion + 2-oxoglutarate  (intracellular)
   Genes: HBHAL_1811 or HBHAL_2569 or HBHAL_5020 or HBHAL_3459

5. L-Valine:2-oxoglutarate aminotransferase, EC 2.6.1.42, 2.6.1.6
   3-methyl-2-oxobutanoate + L-glutamate ⇌ L-valine zwitterion + 2-oxoglutarate  (intracellular)
   Genes: HBHAL_1811 or HBHAL_2569 or HBHAL_5020 or HBHAL_3459

6. L-Isoleucine:2-oxoglutarate aminotransferase, EC 2.6.1.42, 2.6.1.67
   2-oxoglutarate + L-isoleucine zwitterion ⇌ (S)-3-methyl-2-oxovalerate + L-glutamate  (intracellular)
   Genes: HBHAL_1811 or HBHAL_2569 or HBHAL_5020 or HBHAL_3459

7. (R)-2,3-Dihydroxy-3-methylpentanoate hydro-lyase, EC 4.2.1.9
   H2O + (S)-3-methyl-2-oxovalerate ⇌ (2R,3R)-2,3-dihydroxy-3-methylpentanoate  (intracellular)
   Genes: HBHAL_3976

8. (R)-2,3-Dihydroxy-3-methylpentanoate:NADP+ oxidoreductase (isomerizing), EC 1.1.1.86
   H(+) + (R)-3-hydroxy-3-methyl-2-oxopentanoate + NADPH ⇌ (2R,3R)-2,3-dihydroxy-3-methylpentanoate + NADP(+)  (intracellular)
   Genes: HBHAL_2572

9. (R)-2,3-Dihydroxy-3-methylbutanoate:NADP+ oxidoreductase (isomerizing), EC 1.1.1.86
   H(+) + 3-hydroxy-3-methyl-2-oxobutanoate + NADPH ⇌ NADP(+) + 2,3-dihydroxy-3-methylbutanoate  (intracellular)
   Genes: HBHAL_2572

10. 2,3-Dihydroxy-3-methylbutanoate hydro-lyase, EC 4.2.1.9
   2,3-dihydroxy-3-methylbutanoate ⇌ H2O + 3-methyl-2-oxobutanoate  (intracellular)
   Genes: HBHAL_3976

11. acetyl-CoA:3-methyl-2-oxobutanoate C-acetyltransferase (thioester-hydrolysing, carboxymethyl-forming), EC 2.3.3.13, 4.1.3.12
   H2O + acetyl-CoA(4-) + 3-methyl-2-oxobutanoate ⇌ H(+) + CoA + (2S)-2-isopropylmalate(2-)  (intracellular)
   Genes: HBHAL_2573

12. 2-Isopropylmalate hydro-lyase, EC 4.2.1.33
   (2S)-2-isopropylmalate(2-) ⇌ 2-isopropylmaleate(2-) + H2O  (intracellular)
   Genes: HBHAL_2575 or HBHAL_2576

13. 3-Isopropylmalate hydro-lyase, EC 4.2.1.33
   (2R,3S)-3-isopropylmalate(2-) ⇌ 2-isopropylmaleate(2-) + H2O  (intracellular)
   Genes: HBHAL_2575 or HBHAL_2576

14. L-Valine:NAD+ oxidoreductase(deaminating), EC 1.4.1.23, 1.4.1.9
   H(+) + NADH(2-) + NH4(+) + 3-methyl-2-oxobutanoate ⇌ L-valine zwitterion + H2O + NAD(+)  (intracellular)
   Genes: HBHAL_3459 or HBHAL_1811 or HBHAL_2569 or HBHAL_5020

15. 3-Isopropylmalate:NAD+ oxidoreductase, EC 1.1.1.85
   H(+) + NADH(2-) + (2S)-2-isopropyl-3-oxosuccinate(2-) ⇌ NAD(+) + (2R,3S)-3-isopropylmalate(2-)  (intracellular)
   Genes: HBHAL_2574

16. L-Isoleucine:NAD+ oxidoreductase(deaminating), EC 1.4.1.9
   H2O + L-isoleucine zwitterion + NAD(+) ⇌ H(+) + NADH(2-) + NH4(+) + (S)-3-methyl-2-oxovalerate  (intracellular)
   Genes: HBHAL_3459 or HBHAL_1811 or HBHAL_2569 or HBHAL_5020

17. L-threonine ammonia-lyase (2-oxobutanoate-forming), EC 4.3.1.19
   NH4(+) + 2-oxobutanoate ⇌ L-threonine zwitterion  (intracellular)
   Genes: HBHAL_2577 or HBHAL_4929

18. L-Valine:pyruvate aminotransferase, EC 2.6.1.66
   3-methyl-2-oxobutanoate + L-alanine zwitterion ⇌ L-valine zwitterion + pyruvate  (intracellular)
   Genes: HBHAL_1811 or HBHAL_2569 or HBHAL_3459 or HBHAL_5020

19. pyruvate:2-oxobutanoate acetaldehydetransferase (decarboxylating), EC 2.2.1.6, 4.1.3.18
   H(+) + 2-oxobutanoate + pyruvate ⇌ (S)-2-hydroxy-2-ethyl-3-oxobutanoate + CO(2)  (intracellular)
   Genes: HBHAL_1224 or HBHAL_1904 or HBHAL_2570 or HBHAL_2571

20. (S)-2-Aceto-2-hydroxybutanoate:NADP+ oxidoreductase (isomerizing), EC 1.1.1.86, 5.4.99.3
   (S)-2-hydroxy-2-ethyl-3-oxobutanoate ⇌ (R)-3-hydroxy-3-methyl-2-oxopentanoate  (intracellular)
   Genes: HBHAL_2572

21. pyruvate:pyruvate acetaldehydetransferase (decarboxylating), EC 2.2.1.6, 4.1.3.18
   H(+) + 2 pyruvate ⇌ CO(2) + 2-acetyllactate  (intracellular)
   Genes: HBHAL_1224 or HBHAL_1904 or HBHAL_2570 or HBHAL_2571

22. 2-Acetolactate methylmutase, EC 1.1.1.86, 5.4.99.3
   3-hydroxy-3-methyl-2-oxobutanoate ⇌ 2-acetyllactate  (intracellular)
   Genes: HBHAL_2572

23. R01652, EC 1.1.1.85
   H(+) + (2S)-2-isopropyl-3-oxosuccinate(2-) ⇌ CO(2) + 4-methyl-2-oxopentanoate  (intracellular)
   Genes: HBHAL_2574

24. (R)-2-Methylmalate hydro-lyase, EC 4.2.1.35
   H2O + citraconate(2-) ⇌ D-citramalate(2-)  (intracellular)
   Genes: HBHAL_2575 or HBHAL_2576

Genes: HBHAL_2577, HBHAL_4929, HBHAL_3459, HBHAL_1811, HBHAL_2569, HBHAL_5020, HBHAL_2575, HBHAL_2576, HBHAL_2574, HBHAL_2572, HBHAL_2573, HBHAL_3976, HBHAL_1224, HBHAL_1904, HBHAL_2570, HBHAL_2571

Subsystem: Valine, leucine and isoleucine biosynthesis